pentose phosphate pathway (non-oxidative branch) II in an organism or community that the file does not name
Subsystem of GCA_003086375-draft (mjrimon/Sulfolobus-panGEM), a genome-scale metabolic model of an organism or community that the file does not name. It holds 4 reactions and 1 gene.

1. D-fructose-1,6-bisphosphate D-glyceraldehyde-3-phosphate-lyase (glycerone-phosphate-forming) (rxn00786_c0), EC 4.1.2.13, 4.1.2.7
   D-fructose-1,6-bisphosphate <-> Glycerone-phosphate + Glyceraldehyde3-phosphate  (cytosol)
   Genes: PVU69134.1

2. Sedoheptulose 1,7-bisphosphate D-glyceraldehyde-3-phosphate-lyase (rxn01334_c0), EC 4.1.2.13, 4.1.2.7
   Sedoheptulose 1,7-bisphosphate <-> Glycerone-phosphate + D-Erythrose4-phosphate  (cytosol)
   Genes: PVU69134.1

3. D-Fructose 1-phosphate D-glyceraldehyde-3-phosphate-lyase (rxn01870_c0), EC 4.1.2.13, 4.1.2.7
   D-fructose-1-phosphate <-> Glycerone-phosphate + D-Glyceraldehyde  (cytosol)
   Genes: PVU69134.1

4. beta-D-fructose-1,6-bisphosphate D-glyceraldehyde-3-phosphate-lyase (glycerone-phosphate-forming) (rxn15116_c0), EC 4.1.2.13, 4.1.2.7
   1,6-di-O-phosphonato-beta-D-fructofuranose <-> Glycerone-phosphate + Glyceraldehyde3-phosphate  (cytosol)
   Genes: PVU69134.1